One subsystem of AGORA2 Helicobacter pylori Hp H 41, a genome-scale metabolic model of Helicobacter pylori Hp H 41, version 2.01: 12 reactions and 13 genes.
Reactions are grouped by the subsystem they have in other AGORA2 strains.

- D-Erythrose 4-phosphate + Water + Nicotinamide adenine dinucleotide <-> 4-Phospho-D-erythronate + 2 proton + Nicotinamide adenine dinucleotide - reduced in the cytoplasm. Erythrose 4-phosphate dehydrogenase (EC 1.2.1.72), encoded by 992046.3.1435.peg or 992046.3.991.peg.
- 4-Phospho-D-erythronate + Nicotinamide adenine dinucleotide <-> proton + Nicotinamide adenine dinucleotide - reduced + 2-Oxo-3-hydroxy-4-phosphobutanoate in the cytoplasm. Erythronate 4-phosphate (4per) dehydrogenase (EC 1.1.1.290), encoded by 992046.3.1130_4.peg or 992046.3.165_4.peg.
- L-glutamate + 2-Oxo-3-hydroxy-4-phosphobutanoate <-> 2-Oxoglutarate + O-Phospho-4-hydroxy-L-threonine in the cytoplasm. O-Phospho-4-hydroxy-L-threonine:2-oxoglutarate aminotransferase (EC 2.6.1.52), encoded by 992046.3.800.peg.
- Water + O-Phospho-4-hydroxy-L-threonine -> 4-Hydroxy-L-threonine + hydrogenphosphate in the cytoplasm. 4-Hydroxy-L-threonine synthase (EC 4.2.3.1), encoded by WP_001117366.1 or AYS59_RS00800.
- Nicotinamide adenine dinucleotide + O-Phospho-4-hydroxy-L-threonine <-> 2-Amino-3-oxo-4-phosphonooxybutyrate + proton + Nicotinamide adenine dinucleotide - reduced in the cytoplasm. NAD-dependent threonine 4-phosphate dehydrogenase (EC 1.1.1.262), encoded by 992046.3.55_6.peg.
- 2-Amino-3-oxo-4-phosphonooxybutyrate + proton -> 3-Amino-2-oxopropyl phosphate + Carbon dioxide in the cytoplasm. 4-hydroxythreonine-4-phosphate dehydrogenase (EC 1.1.1.262), encoded by AYS59_RS00245 or WP_001075053.1.
- 3-Amino-2-oxopropyl phosphate + 1-deoxy-D-xylulose 5-phosphate -> 2 Water + proton + Pyridoxine 5-phosphate + hydrogenphosphate in the cytoplasm. pyridoxine 5-phosphate synthase (EC 2.6.99.2), encoded by 992046.3.54.peg.
- Nicotinamide adenine dinucleotide + O-Phospho-4-hydroxy-L-threonine <-> 3-Amino-2-oxopropyl phosphate + Carbon dioxide + Nicotinamide adenine dinucleotide - reduced in the cytoplasm. 4-(phosphonooxy)threonine:NAD oxidoreductase, encoded by WP_001075053.1 or AYS59_RS00245.
- Glyceraldehyde 3-phosphate + L-glutamine + D-ribulose 5-phosphate(2-) -> L-glutamate + 3 Water + proton + hydrogenphosphate + Pyridoxal 5-phosphate in the cytoplasm. Pyridoxine biosynthesis glutamine amidotransferase (EC 2.4.2.-), no gene assigned.
- ATP + Pyridoxamine -> ADP + proton + Pyridoxamine 5-phosphate in the cytoplasm. Pyridoxamine Kinase (EC 2.7.1.35), encoded by AYS59_RS02280 or WP_000261670.1.
- ATP + Pyridoxal -> ADP + proton + Pyridoxal 5-phosphate in the cytoplasm. Pyridoxal Kinase (EC 2.7.1.35), encoded by AYS59_RS02280 or WP_000261670.1.
- ATP + Pyridoxine -> ADP + proton + Pyridoxine 5-phosphate in the cytoplasm. Pyridoxine Kinase (EC 2.7.1.35), encoded by AYS59_RS02280 or WP_000261670.1.

Subsystem: Vitamin B6 metabolism